Organism: Saccharomyces cerevisiae S288C
Source: YMDB

Reactions of these enzymes among the pathway's metabolites
1. PA(15:1(9Z)/15:1(9Z)) + Hydrogen Ion + Cytidine triphosphate => Pyrophosphate + CDP-DG(15:1(9Z)/15:1(9Z)); enzyme: Phosphatidate cytidylyltransferase (CDS1), Phosphatidate cytidylyltransferase, mitochondrial (TAM41)
2. CDP-DG(15:1(9Z)/15:1(9Z)) + Glycerol 3-phosphate => PGP(15:1(9Z)/15:1(9Z)) + Hydrogen Ion + Cytidine monophosphate; enzyme: CDP-diacylglycerol--glycerol-3-phosphate 3-phosphatidyltransferase (PGS1)
3. PGP(15:1(9Z)/15:1(9Z)) + Water => Phosphate + PG(15:1(9Z)/15:1(9Z)); enzyme: Phosphatidylglycerophosphatase GEP4, mitochondrial (GEP4)
4. PG(15:1(9Z)/15:1(9Z)) + CDP-DG(16:0/24:0) => Cytidine monophosphate + Hydrogen Ion + CL(15:1(9Z)/15:1(9Z)/16:0/24:0); enzyme: Cardiolipin synthase (CRD1)
5. CL(15:1(9Z)/15:1(9Z)/16:0/24:0) => 1-MLCL(0:0/15:1(9Z)/15:1(9Z)/16:0); enzyme: Cld1p (N1P9W4)
6. 2-MLCL(15:1(9Z)/15:1(9Z)/16:0/0:0) => CL(15:1(9Z)/15:1(9Z)/16:0/24:0); enzyme: Taz1p (N1NWI7)

Proteins
Probable 1-acyl-sn-glycerol-3-phosphate acyltransferase (SLC1, YDL052C, P33333); Glycerol-3-phosphate O-acyltransferase 1 (GPT1, YBL011W, P32784); Glycerol-3-phosphate O-acyltransferase 2 (GPT2, YKR067W, P36148); Lysophospholipid acyltransferase (ALE1, YOR175C, Q08548); CDP-diacylglycerol--glycerol-3-phosphate 3-phosphatidyltransferase (PGS1, YCL004W, P25578); Phosphatidate cytidylyltransferase (CDS1, YBR029C, P38221); Cardiolipin synthase (CRD1, YDL142C, Q07560); Lipase 5 (TGL5, YOR081C, Q12043); Lipase 4 (TGL4, YKR089C, P36165); Phosphatidylglycerophosphatase GEP4, mitochondrial (GEP4, YHR100C, P38812); Taz1p (N1NWI7); Cld1p (N1P9W4); Mitochondrial distribution and morphology protein 35 (MDM35, YKL053C-A, O60200); Mitochondrial distribution and morphology protein 10 (MDM10, YAL010C, P18409); Maintenance of mitochondrial morphology protein 1 (MMM1, YLL006W, P41800); Mitochondrial distribution and morphology protein 34 (MDM34, YGL219C, P53083); Phosphatidate cytidylyltransferase, mitochondrial (TAM41, YGR046W, P53230); Protein UPS1, mitochondrial (UPS1, YLR193C, Q05776); Lysophosphatidic acid:oleoyl-CoA acyltransferase 1 (LOA1, YPR139C, Q06508); Mitochondrial distribution and morphology protein 12 (MDM12, YOL009C, Q92328)

Metabolites
Coenzyme A; Glycerol 3-phosphate; Pyrophosphate; LPA(16:0/0:0); Cytidine triphosphate; Palmityl-CoA; Dihydroxyacetone phosphate; Cytidine monophosphate; NADPH; NADP; hexadec-2-enoyl-CoA; palmitoyl-CoA; hydron; water; phosphate; PA(16:0/16:1(9Z)); CL(15:1(9Z)/15:1(9Z)/16:0/24:0); 1-MLCL(0:0/15:1(9Z)/15:1(9Z)/16:0); 2-MLCL(15:1(9Z)/15:1(9Z)/16:0/0:0); CDP-DG(15:1(9Z)/15:1(9Z)); CDP-DG(16:0/24:0); PA(15:1(9Z)/15:1(9Z)); PGP(15:1(9Z)/15:1(9Z)); PG(15:1(9Z)/15:1(9Z)); Glycerone phosphate

Pathway: Cardiolipin Biosynthesis CL(15:1(9Z)/15:1(9Z)/16:0/24:0) (PW012240)